Terpenoid backbone biosynthesis in Corynebacterium striatum ATCC 6940
Subsystem of AGORA 1.03 Corynebacterium striatum ATCC 6940, a genome-scale metabolic model of Corynebacterium striatum ATCC 6940. It holds 17 reactions and 9 genes.

- Glyceraldehyde 3-phosphate + H+ + pyruvate => CO2 + 1-deoxy-D-xylulose 5-phosphate in the cytosol. 1-deoxy-D-xylulose 5-phosphate synthase (EC 2.2.1.7), encoded by 525268.3.peg.773.
- 1-deoxy-D-xylulose 5-phosphate + H+ + NADPH <=> 2-C-methyl-D-erythritol 4-phosphate + NADP+ in the cytosol. 1-deoxy-D-xylulose reductoisomerase, reversible, encoded by g.1991.peg.2049.
- 2-C-methyl-D-erythritol 4-phosphate + CTP + H+ => 4-(cytidine 5-diphospho)-2-C-methyl-D-erythritol + Diphosphate in the cytosol. 2-C-methyl-D-erythritol 4-phosphate cytidylyltransferase (EC 2.7.7.60), encoded by g.1991.peg.101.
- 4-(cytidine 5-diphospho)-2-C-methyl-D-erythritol + ATP => 2-phospho-4-(cytidine 5-diphospho)-2-C-methyl-D-erythritol + ADP + H+ in the cytosol. 4-(cytidine 5-diphospho)-2-C-methyl-D-erythritol kinase (EC 2.7.1.148), encoded by g.1991.peg.905.
- 2-phospho-4-(cytidine 5-diphospho)-2-C-methyl-D-erythritol => 2-C-methyl-D-erythritol 2,4-cyclodiphosphate + CMP in the cytosol. 2-C-methyl-D-erythritol 2,4-cyclodiphosphate synthase (EC 4.6.1.12), encoded by g.1991.peg.404.
- 2-C-methyl-D-erythritol 2,4-cyclodiphosphate + NADH => 1-hydroxy-2-methyl-2-(E)-butenyl 4-diphosphate + H2O + NAD+ in the cytosol. 2C-methyl-D-erythritol 2,4 cyclodiphosphate dehydratase, encoded by g.1991.peg.2147.
- 1-hydroxy-2-methyl-2-(E)-butenyl 4-diphosphate + H+ + NADH => Dimethylallyl diphosphate + H2O + NAD+ in the cytosol. 1-hydroxy-2-methyl-2-(E)-butenyl 4-diphosphate reductase (dmpp) (EC 1.17.1.2), encoded by g.1991.peg.35.
- 1-hydroxy-2-methyl-2-(E)-butenyl 4-diphosphate + H+ + NADPH <=> Dimethylallyl diphosphate + H2O + NADP+ in the cytosol. 4-hydroxy-3-methylbut-2-enyl diphosphate reductase (NADP), reversible, encoded by g.1991.peg.35.
- 1-hydroxy-2-methyl-2-(E)-butenyl 4-diphosphate + H+ + NADH => H2O + Isopentenyl diphosphate + NAD+ in the cytosol. 1-hydroxy-2-methyl-2-(E)-butenyl 4-diphosphate reductase (ipdp) (EC 1.17.1.2), encoded by g.1991.peg.35.
- 2-trans,6-trans,10-trans-geranylgeranyl diphosphate(3-) + Isopentenyl diphosphate => all-trans-Pentaprenyl diphosphate + Diphosphate in the cytosol. geranylgeranyltranstransferase (EC 2.5.1.81), encoded by g.1991.peg.1811.
- Isopentenyl diphosphate + all-trans-Pentaprenyl diphosphate => all-trans-Hexaprenyl diphosphate + Diphosphate in the cytosol. trans-pentaprenyltranstransferase (EC 2.5.1.-), encoded by g.1991.peg.1811.
- all-trans-Hexaprenyl diphosphate + Isopentenyl diphosphate => all-trans-Heptaprenyl diphosphate + Diphosphate in the cytosol. trans-hexaprenyltranstransferase (EC 2.5.1.-), encoded by g.1991.peg.1811.
- all-trans-Heptaprenyl diphosphate + Isopentenyl diphosphate => all-trans-Octaprenyl diphosphate + Diphosphate in the cytosol. all-trans-Heptaprenyltransferase, encoded by g.1991.peg.1811.
- 1-hydroxy-2-methyl-2-(E)-butenyl 4-diphosphate + H+ + NADPH => H2O + Isopentenyl diphosphate + NADP+ in the cytosol. isopentenyl-diphosphateNAD(P)+ oxidoreductase, encoded by g.1991.peg.35.
- 2 2-trans,6-trans,10-trans-geranylgeranyl diphosphate(3-) <=> Prephytoene diphosphate + Diphosphate in the cytosol. geranylgeranyltransferase, encoded by g.1991.peg.632.
- Prephytoene diphosphate <=> Phytoene + Diphosphate in the cytosol. geranylgeranyltransferase, encoded by g.1991.peg.632.
- Prephytoene diphosphate <=> 15-cis-Phytoene + Diphosphate in the cytosol. geranylgeranyltransferase, encoded by g.1991.peg.632.

Genes: g.1991.peg.905, g.1991.peg.35, g.1991.peg.2049, 525268.3.peg.773, g.1991.peg.632, g.1991.peg.1811, g.1991.peg.2147, g.1991.peg.404, g.1991.peg.101